Glycolysis/gluconeogenesis in Aspergillus oryzae
Subsystem of all_models_refined (auz107/DS_Lab), a genome-scale metabolic model of Aspergillus oryzae. It holds 43 reactions and 40 genes.

- ethanol_C2H6O + NADP(+)_C21H28N7O17P3 ⇌ acetaldehyde_C2H4O + NADPH_C21H30N7O17P3. NADP-dependent alcohol dehydrogenase, encoded by AO090010000668.
- ethanol_C2H6O + NADP(+)_C21H28N7O17P3 ⇌ acetaldehyde_C2H4O + NADPH_C21H30N7O17P3. NADP-dependent alcohol dehydrogenase, encoded by AO090005001358.
- ethanol_C2H6O + NADP(+)_C21H28N7O17P3 ⇌ acetaldehyde_C2H4O + NADPH_C21H30N7O17P3. NADP-dependent alcohol dehydrogenase, encoded by AO090023000460.
- ethanol_C2H6O + NADP(+)_C21H28N7O17P3 ⇌ acetaldehyde_C2H4O + NADPH_C21H30N7O17P3. NADP-dependent alcohol dehydrogenase, encoded by AO090003000751.
- ethanol_C2H6O + NAD(+)_C21H27N7O14P2 ⇌ acetaldehyde_C2H4O + NADH_C21H29N7O14P2. NAD-dependent alcohol dehydrogenase, encoded by AO090009000634.
- ethanol_C2H6O + NAD(+)_C21H27N7O14P2 ⇌ acetaldehyde_C2H4O + NADH_C21H29N7O14P2. NAD-dependent alcohol dehydrogenase, encoded by AO090005000125.
- ethanol_C2H6O + NAD(+)_C21H27N7O14P2 ⇌ acetaldehyde_C2H4O + NADH_C21H29N7O14P2. NAD-dependent alcohol dehydrogenase, encoded by AO090012000375.
- ethanol_C2H6O + NAD(+)_C21H27N7O14P2 ⇌ acetaldehyde_C2H4O + NADH_C21H29N7O14P2. NAD-dependent alcohol dehydrogenase, encoded by AO090038000108.
- ethanol_C2H6O + NAD(+)_C21H27N7O14P2 ⇌ acetaldehyde_C2H4O + NADH_C21H29N7O14P2. NAD-dependent alcohol dehydrogenase, encoded by AO090003001407.
- NAD(+)_C21H27N7O14P2 + phosphate_H3O4P + D-glyceraldehyde 3-phosphate_C3H7O6P ⇌ 3-phospho-D-glyceroyl phosphate_C3H8O10P2 + NADH_C21H29N7O14P2. Glyceraldehyde-3-phosphate dehydrogenase, encoded by AO090003001322.
- NAD(+)_C21H27N7O14P2 + phosphate_H3O4P + D-glyceraldehyde 3-phosphate_C3H7O6P ⇌ 3-phospho-D-glyceroyl phosphate_C3H8O10P2 + NADH_C21H29N7O14P2. Glyceraldehyde-3-phosphate dehydrogenase, encoded by AO090020000265.
- NAD(+)_C21H27N7O14P2 + phosphate_H3O4P + D-glyceraldehyde 3-phosphate_C3H7O6P ⇌ 3-phospho-D-glyceroyl phosphate_C3H8O10P2 + NADH_C21H29N7O14P2. Glyceraldehyde-3-phosphate dehydrogenase, encoded by AO090011000414.
- 3-phospho-D-glyceroyl phosphate_C3H8O10P2 + ADP_C10H15N5O10P2 ⇌ 3-phospho-D-glycerate_C3H7O7P + ATP_C10H16N5O13P3. Phosphoglycerate kinase, encoded by AO090038000395.
- 3-phospho-D-glycerate_C3H7O7P ⇌ 2-phospho-D-glycerate_C3H7O7P. Phosphoglycerate mutase, encoded by AO090005001300.
- 3-phospho-D-glycerate_C3H7O7P ⇌ 2-phospho-D-glycerate_C3H7O7P. Phosphoglycerate mutase, encoded by AO090120000145.
- 3-phospho-D-glycerate_C3H7O7P ⇌ 2-phospho-D-glycerate_C3H7O7P. Phosphoglycerate mutase, encoded by AO090011000152.
- 3-phospho-D-glycerate_C3H7O7P ⇌ 2-phospho-D-glycerate_C3H7O7P. Phosphoglycerate mutase, encoded by ZY077820.
- 2-phospho-D-glycerate_C3H7O7P ⇌ H2O_H2O + phosphoenolpyruvate_C3H5O6P. Enolase, encoded by AO090003000055.
- alpha-D-glucose 6-phosphate_C6H13O9P + H2O_H2O → alpha-D-glucose_C6H12O6 + phosphate_H3O4P. Glucose-6-phosphatase, encoded by AO090113000120.
- ATP_C10H16N5O13P3 + alpha-D-glucose_C6H12O6 → ADP_C10H15N5O10P2 + alpha-D-glucose 6-phosphate_C6H13O9P. Hexokinase, encoded by AO090001000710.
- ADP_C10H15N5O10P2 + phosphoenolpyruvate_C3H5O6P → ATP_C10H16N5O13P3 + pyruvate_C3H4O3. Pyruvate kinase, encoded by AO090005001556.
- ATP_C10H16N5O13P3 + alpha-D-glucose_C6H12O6 → ADP_C10H15N5O10P2 + alpha-D-glucose 6-phosphate_C6H13O9P. Hexokinase, encoded by AO090005000083.
- alpha-D-glucose 6-phosphate_C6H13O9P ⇌ beta-D-fructofuranose 6-phosphate_C6H13O9P. Glucose-6-phosphate isomerase, encoded by AO090011000659.
- beta-D-glucose 6-phosphate_C6H13O9P ⇌ beta-D-fructofuranose 6-phosphate_C6H13O9P. Glucose-6-phosphate isomerase, encoded by AO090011000659.
- ATP_C10H16N5O13P3 + beta-D-fructofuranose 6-phosphate_C6H13O9P → ADP_C10H15N5O10P2 + beta-D-fructofuranose 1,6-bisphosphate_C6H14O12P2. Phosphofructokinase, encoded by AO090003001390.
- beta-D-fructofuranose 1,6-bisphosphate_C6H14O12P2 ⇌ D-glyceraldehyde 3-phosphate_C3H7O6P + glycerone phosphate_C3H7O6P. Fructose-bisphosphate aldolase, encoded by AO090003000725.
- beta-D-fructofuranose 1,6-bisphosphate_C6H14O12P2 ⇌ D-glyceraldehyde 3-phosphate_C3H7O6P + glycerone phosphate_C3H7O6P. Fructose-bisphosphate aldolase, encoded by AO090010000514.
- glycerone phosphate_C3H7O6P ⇌ D-glyceraldehyde 3-phosphate_C3H7O6P. Triosephosphate isomerase, encoded by AO090026000543.
- glycerone phosphate_C3H7O6P ⇌ D-glyceraldehyde 3-phosphate_C3H7O6P. Triosephosphate isomerase, encoded by AO090120000493.
- beta-D-fructofuranose 1,6-bisphosphate_C6H14O12P2 + H2O_H2O → beta-D-fructofuranose 6-phosphate_C6H13O9P + phosphate_H3O4P. Fructose-1,6-bisphosphatase, encoded by AO090003001089.
- alpha-D-glucose 6-phosphate_C6H13O9P ⇌ beta-D-glucose 6-phosphate_C6H13O9P. Glucose-6-phosphate isomerase, encoded by AO090011000659.
- beta-D-glucose 6-phosphate_C6H13O9P + H2O_H2O → beta-D-glucose_C6H12O6 + phosphate_H3O4P. Glucose-6-phosphatase, encoded by AO090113000120.
- ATP_C10H16N5O13P3 + beta-D-glucose_C6H12O6 → ADP_C10H15N5O10P2 + beta-D-glucose 6-phosphate_C6H13O9P. Glucokinase, encoded by AO090120000109.
- ATP_C10H16N5O13P3 + alpha-D-glucose_C6H12O6 → ADP_C10H15N5O10P2 + alpha-D-glucose 6-phosphate_C6H13O9P. Hexokinase, encoded by AO090012000259.
- ATP_C10H16N5O13P3 + alpha-D-glucose_C6H12O6 → ADP_C10H15N5O10P2 + alpha-D-glucose 6-phosphate_C6H13O9P. Hexokinase, encoded by AO090003001508.
- ATP_C10H16N5O13P3 + alpha-D-glucose_C6H12O6 → ADP_C10H15N5O10P2 + alpha-D-glucose 6-phosphate_C6H13O9P. Hexokinase, encoded by AO090005000003.
- ATP_C10H16N5O13P3 + oxaloacetate_C4H4O5 → ADP_C10H15N5O10P2 + CO2_CO2 + phosphoenolpyruvate_C3H5O6P. Phosphoenolpyruvate carboxykinase (ATP), encoded by AO090003000174.
- ethanol_C2H6O + NAD(+)_C21H27N7O14P2 ⇌ acetaldehyde_C2H4O + NADH_C21H29N7O14P2. NAD-dependent alcohol dehydrogenase, encoded by AO090009000634.
- ethanol_C2H6O + NAD(+)_C21H27N7O14P2 ⇌ acetaldehyde_C2H4O + NADH_C21H29N7O14P2. NAD-dependent alcohol dehydrogenase, encoded by AO090005000125.
- ethanol_C2H6O + NAD(+)_C21H27N7O14P2 ⇌ acetaldehyde_C2H4O + NADH_C21H29N7O14P2. NAD-dependent alcohol dehydrogenase, encoded by AO090012000375.
- ethanol_C2H6O + NAD(+)_C21H27N7O14P2 ⇌ acetaldehyde_C2H4O + NADH_C21H29N7O14P2. NAD-dependent alcohol dehydrogenase, encoded by AO090038000108.
- ethanol_C2H6O + NAD(+)_C21H27N7O14P2 ⇌ acetaldehyde_C2H4O + NADH_C21H29N7O14P2. NAD-dependent alcohol dehydrogenase, encoded by AO090003001407.
- coenzyme A_C21H36N7O16P3S + NAD(+)_C21H27N7O14P2 + pyruvate_C3H4O3 → acetyl-CoA_C23H38N7O17P3S + CO2_CO2 + NADH_C21H29N7O14P2. Pyruvate dehydrogenase complex, encoded by AO090003000290 and AO090012000948 and AO090124000079 and AO090005000436 and AO090005001450 and AO090011000486.

Genes: AO090001000710, AO090005000083, AO090012000259, AO090003001508, AO090005000003, AO090120000109, AO090113000120, AO090011000659, AO090003001390, AO090003000725, AO090010000514, AO090026000543, AO090120000493, AO090003001322, AO090020000265, AO090011000414, AO090038000395, AO090005001300, AO090120000145, AO090011000152, ZY077820, AO090003000055, AO090005001556, AO090003001089, AO090003000174, AO090010000668, AO090005001358, AO090023000460, AO090003000751, AO090009000634, AO090005000125, AO090012000375, AO090038000108, AO090003001407, AO090003000290, AO090012000948, AO090124000079, AO090005000436, AO090005001450, AO090011000486